A KEGG organism pathway
Organism: Marinobacter salarius (Prokaryotes > Bacteria > other Gammaproteobacteria > Marinobacter) (part 1 of 5)
The steps and any description are KEGG's general ones. This genome's genes are matched to them by orthology.

Reaction sequence 1
1. Palmitoyl-CoA <=> trans-Hexadec-2-enoyl-CoA. Palmitoyl-CoA + FAD <=> trans-Hexadec-2-enoyl-CoA + FADH2 (R01279, EC 1.3.8.7, 1.3.8.8, 1.3.99.-). Catalysed by acyl-CoA dehydrogenase: AU15_02635, AU15_15980, AU15_19525, AU15_20505; long-chain-acyl-CoA dehydrogenase: AU15_08575, AU15_13745; acyl-CoA dehydrogenase: AU15_05610.
2. trans-Hexadec-2-enoyl-CoA <=> (S)-3-Hydroxyhexadecanoyl-CoA. (S)-3-Hydroxyhexadecanoyl-CoA <=> trans-Hexadec-2-enoyl-CoA + H2O (R04738, EC 4.2.1.17). Catalysed by enoyl-CoA hydratase: AU15_21970.
3. (S)-3-Hydroxyhexadecanoyl-CoA <=> 3-Oxopalmitoyl-CoA. (S)-3-Hydroxyhexadecanoyl-CoA + NAD+ <=> 3-Oxopalmitoyl-CoA + NADH + H+ (R04737, EC 1.1.1.35). Catalysed by 3-hydroxyacyl-CoA dehydrogenase: AU15_05525.
4. 3-Oxopalmitoyl-CoA <=> Tetradecanoyl-CoA + Acetyl-CoA. Tetradecanoyl-CoA + Acetyl-CoA <=> CoA + 3-Oxopalmitoyl-CoA (R03991, EC 2.3.1.16). Catalysed by acetyl-CoA acyltransferase: fadA (AU15_07045).
5. Tetradecanoyl-CoA <=> trans-Tetradec-2-enoyl-CoA. Tetradecanoyl-CoA + FAD <=> trans-Tetradec-2-enoyl-CoA + FADH2 (R03990, EC 1.3.8.7, 1.3.8.8, 1.3.99.-). Catalysed by acyl-CoA dehydrogenase: AU15_02635, AU15_15980, AU15_19525, AU15_20505; long-chain-acyl-CoA dehydrogenase: AU15_08575, AU15_13745; acyl-CoA dehydrogenase: AU15_05610.
6. trans-Tetradec-2-enoyl-CoA <=> (S)-3-Hydroxytetradecanoyl-CoA. (S)-3-Hydroxytetradecanoyl-CoA <=> trans-Tetradec-2-enoyl-CoA + H2O (R04740, EC 4.2.1.17). Catalysed by enoyl-CoA hydratase: AU15_21970.
7. (S)-3-Hydroxytetradecanoyl-CoA <=> 3-Oxotetradecanoyl-CoA. (S)-3-Hydroxytetradecanoyl-CoA + NAD+ <=> 3-Oxotetradecanoyl-CoA + NADH (R04739, EC 1.1.1.35). Catalysed by 3-hydroxyacyl-CoA dehydrogenase: AU15_05525.
8. 3-Oxotetradecanoyl-CoA <=> Lauroyl-CoA + Acetyl-CoA. Lauroyl-CoA + Acetyl-CoA <=> CoA + 3-Oxotetradecanoyl-CoA (R03858, EC 2.3.1.16). Catalysed by acetyl-CoA acyltransferase: fadA.
9. Lauroyl-CoA <=> 2-trans-Dodecenoyl-CoA. Lauroyl-CoA + FAD <=> 2-trans-Dodecenoyl-CoA + FADH2 (R03857, EC 1.3.8.7, 1.3.8.8, 1.3.99.-). Catalysed by acyl-CoA dehydrogenase: AU15_02635, AU15_15980, AU15_19525, AU15_20505; long-chain-acyl-CoA dehydrogenase: AU15_08575, AU15_13745; acyl-CoA dehydrogenase: AU15_05610.
10. 2-trans-Dodecenoyl-CoA <=> (S)-3-Hydroxydodecanoyl-CoA. (S)-3-Hydroxydodecanoyl-CoA <=> 2-trans-Dodecenoyl-CoA + H2O (R04170, EC 4.2.1.17). Catalysed by enoyl-CoA hydratase: AU15_21970.
11. (S)-3-Hydroxydodecanoyl-CoA <=> 3-Oxododecanoyl-CoA. (S)-3-Hydroxydodecanoyl-CoA + NAD+ <=> 3-Oxododecanoyl-CoA + NADH + H+ (R04741, EC 1.1.1.35). Catalysed by 3-hydroxyacyl-CoA dehydrogenase: AU15_05525.
12. 3-Oxododecanoyl-CoA <=> Decanoyl-CoA + Acetyl-CoA. Decanoyl-CoA + Acetyl-CoA <=> CoA + 3-Oxododecanoyl-CoA (R04742, EC 2.3.1.16). Catalysed by acetyl-CoA acyltransferase: fadA.
13. Decanoyl-CoA <=> trans-Dec-2-enoyl-CoA. Decanoyl-CoA + FAD <=> trans-Dec-2-enoyl-CoA + FADH2 (R04754, EC 1.3.8.7, 1.3.8.8, 1.3.99.-). Catalysed by acyl-CoA dehydrogenase: AU15_02635, AU15_15980, AU15_19525, AU15_20505; long-chain-acyl-CoA dehydrogenase: AU15_08575, AU15_13745; acyl-CoA dehydrogenase: AU15_05610.
14. trans-Dec-2-enoyl-CoA <=> (S)-Hydroxydecanoyl-CoA. (S)-Hydroxydecanoyl-CoA <=> trans-Dec-2-enoyl-CoA + H2O (R04744, EC 4.2.1.17). Catalysed by enoyl-CoA hydratase: AU15_21970.
15. (S)-Hydroxydecanoyl-CoA <=> 3-Oxodecanoyl-CoA. (S)-Hydroxydecanoyl-CoA + NAD+ <=> 3-Oxodecanoyl-CoA + NADH + H+ (R04743, EC 1.1.1.35). Catalysed by 3-hydroxyacyl-CoA dehydrogenase: AU15_05525.
16. 3-Oxodecanoyl-CoA <=> Octanoyl-CoA + Acetyl-CoA. Octanoyl-CoA + Acetyl-CoA <=> CoA + 3-Oxodecanoyl-CoA (R03778, EC 2.3.1.16). Catalysed by acetyl-CoA acyltransferase: fadA.
17. Octanoyl-CoA <=> trans-Oct-2-enoyl-CoA. Octanoyl-CoA + FAD <=> trans-Oct-2-enoyl-CoA + FADH2 (R03777, EC 1.3.8.7, 1.3.8.8, 1.3.99.-). Catalysed by acyl-CoA dehydrogenase: AU15_02635, AU15_15980, AU15_19525, AU15_20505; long-chain-acyl-CoA dehydrogenase: AU15_08575, AU15_13745; acyl-CoA dehydrogenase: AU15_05610.
18. trans-Oct-2-enoyl-CoA <=> (S)-3-Hydroxyoctanoyl-CoA. (S)-3-Hydroxyoctanoyl-CoA <=> trans-Oct-2-enoyl-CoA + H2O (R04746, EC 4.2.1.17). Catalysed by enoyl-CoA hydratase: AU15_21970.
19. (S)-3-Hydroxyoctanoyl-CoA <=> 3-Oxooctanoyl-CoA. (S)-3-Hydroxyoctanoyl-CoA + NAD+ <=> 3-Oxooctanoyl-CoA + NADH + H+ (R04745, EC 1.1.1.35). Catalysed by 3-hydroxyacyl-CoA dehydrogenase: AU15_05525.
20. 3-Oxooctanoyl-CoA <=> Hexanoyl-CoA + Acetyl-CoA. Hexanoyl-CoA + Acetyl-CoA <=> CoA + 3-Oxooctanoyl-CoA (R04747, EC 2.3.1.16). Catalysed by acetyl-CoA acyltransferase: fadA.
21. Hexanoyl-CoA <=> trans-Hex-2-enoyl-CoA. Hexanoyl-CoA + FAD <=> trans-Hex-2-enoyl-CoA + FADH2 (R04751, EC 1.3.8.7, 1.3.8.8, 1.3.99.-). Catalysed by acyl-CoA dehydrogenase: AU15_02635, AU15_15980, AU15_19525, AU15_20505; long-chain-acyl-CoA dehydrogenase: AU15_08575, AU15_13745; acyl-CoA dehydrogenase: AU15_05610.
22. trans-Hex-2-enoyl-CoA <=> (S)-Hydroxyhexanoyl-CoA. (S)-Hydroxyhexanoyl-CoA <=> trans-Hex-2-enoyl-CoA + H2O (R04749, EC 4.2.1.17). Catalysed by enoyl-CoA hydratase: AU15_21970.
23. (S)-Hydroxyhexanoyl-CoA <=> 3-Oxohexanoyl-CoA. (S)-Hydroxyhexanoyl-CoA + NAD+ <=> 3-Oxohexanoyl-CoA + NADH + H+ (R04748, EC 1.1.1.35). Catalysed by 3-hydroxyacyl-CoA dehydrogenase: AU15_05525.
24. 3-Oxohexanoyl-CoA <=> Butanoyl-CoA + Acetyl-CoA. Acetyl-CoA + Butanoyl-CoA <=> CoA + 3-Oxohexanoyl-CoA (R01177, EC 2.3.1.16, 2.3.1.9). Catalysed by acetyl-CoA C-acetyltransferase: AU15_01005, AU15_01420, AU15_13750; acetyl-CoA acyltransferase: fadA.
25. Butanoyl-CoA <=> Crotonoyl-CoA. Butanoyl-CoA + FAD <=> FADH2 + Crotonoyl-CoA (R01175, EC 1.3.8.7, 1.3.99.-). Catalysed by acyl-CoA dehydrogenase: AU15_02635, AU15_15980, AU15_19525, AU15_20505; acyl-CoA dehydrogenase: AU15_05610.
26. Crotonoyl-CoA <=> (S)-3-Hydroxybutanoyl-CoA. (S)-3-Hydroxybutanoyl-CoA <=> Crotonoyl-CoA + H2O (R03026, EC 4.2.1.17). Catalysed by enoyl-CoA hydratase: AU15_21970.
27. (S)-3-Hydroxybutanoyl-CoA <=> Acetoacetyl-CoA. (S)-3-Hydroxybutanoyl-CoA + NAD+ <=> Acetoacetyl-CoA + NADH + H+ (R01975, EC 1.1.1.35). Catalysed by 3-hydroxyacyl-CoA dehydrogenase: AU15_05525.
28. Acetoacetyl-CoA <=> Acetyl-CoA. 2 Acetyl-CoA <=> CoA + Acetoacetyl-CoA (R00238, EC 2.3.1.16, 2.3.1.9). Catalysed by acetyl-CoA C-acetyltransferase: AU15_01005, AU15_01420, AU15_13750; acetyl-CoA acyltransferase: fadA.

Reaction sequence 2 (genes listed for only part of it)
1. Catechol <=> 2-Hydroxymuconate semialdehyde. Catechol + Oxygen <=> 2-Hydroxymuconate semialdehyde (R00816, EC 1.13.11.2). Catalysed by catechol 2,3-dioxygenase: AU15_22465.
2. 2-Hydroxymuconate semialdehyde <=> 2-Hydroxymuconate. 2-Hydroxymuconate semialdehyde + NAD+ + H2O <=> 2-Hydroxymuconate + NADH + H+ (R02762, EC 1.2.1.85). Catalysed by aminomuconate-semialdehyde/2-hydroxymuconate-6-semialdehyde dehydrogenase: AU15_09320, AU15_22425.
3. 2-Hydroxymuconate <=> gamma-Oxalocrotonate (R03966, EC 5.3.2.6). Catalysed by 4-oxalocrotonate tautomerase: AU15_09360, AU15_17605, AU15_21060, AU15_22105.
4. gamma-Oxalocrotonate <=> 2-Hydroxy-2,4-pentadienoate. gamma-Oxalocrotonate <=> 2-Hydroxy-2,4-pentadienoate + CO2 (R02602, EC 4.1.1.77). Catalysed by 2-oxo-3-hexenedioate decarboxylase: AU15_09345, AU15_21065, AU15_22100.
- Alternative to steps 2-4: 2-Hydroxymuconate semialdehyde <=> 2-Hydroxy-2,4-pentadienoate. 2-Hydroxy-2,4-pentadienoate + Formate <=> 2-Hydroxymuconate semialdehyde + H2O (R02604, EC 3.7.1.9). Catalysed by 2-hydroxymuconate-semialdehyde hydrolase: AU15_09325, AU15_21085.
5. 2-Hydroxy-2,4-pentadienoate <=> 4-Hydroxy-2-oxopentanoate. 2-Hydroxy-2,4-pentadienoate + H2O <=> 4-Hydroxy-2-oxopentanoate (R02601, EC 4.2.1.80). Catalysed by 2-oxopent-4-enoate/cis-2-oxohex-4-enoate hydratase: AU15_21080.
6. 4-Hydroxy-2-oxopentanoate <=> Pyruvate + Acetaldehyde. Acetaldehyde + Pyruvate <=> 4-Hydroxy-2-oxopentanoate (R00750, EC 4.1.3.39). Catalysed by 4-hydroxy 2-oxovalerate aldolase: AU15_09340, AU15_21070.
7. Acetaldehyde <=> Acetyl-CoA. Acetaldehyde + CoA + NAD+ <=> Acetyl-CoA + NADH + H+ (R00228, EC 1.2.1.10). Catalysed by acetaldehyde dehydrogenase: AU15_09335.
8. New starting compound: 4-Methylcatechol <=> 2-Hydroxy-5-methyl-cis,cis-muconic semialdehyde. 4-Methylcatechol + Oxygen <=> 2-Hydroxy-5-methyl-cis,cis-muconic semialdehyde (R05295, EC 1.13.11.2). Catalysed by catechol 2,3-dioxygenase: AU15_22465.
9. 2-Hydroxy-5-methyl-cis,cis-muconic semialdehyde <=> 2-Hydroxy-5-methyl-cis,cis-muconate. 2-Hydroxy-5-methyl-cis,cis-muconic semialdehyde + NAD+ + H2O <=> 2-Hydroxy-5-methyl-cis,cis-muconate + NADH + H+ (R05353, EC 1.2.1.85). Catalysed by aminomuconate-semialdehyde/2-hydroxymuconate-6-semialdehyde dehydrogenase: AU15_09320, AU15_22425.
10. 2-Hydroxy-5-methyl-cis,cis-muconate <=> 2-Oxo-5-methyl-cis-muconate (R05389, EC 5.3.2.6). Catalysed by 4-oxalocrotonate tautomerase: AU15_09360, AU15_17605, AU15_21060, AU15_22105.
11. 2-Oxo-5-methyl-cis-muconate <=> 2-Hydroxy-cis-hex-2,4-dienoate. 2-Oxo-5-methyl-cis-muconate <=> 2-Hydroxy-cis-hex-2,4-dienoate + CO2 (R05374, EC 4.1.1.77). Catalysed by 2-oxo-3-hexenedioate decarboxylase: AU15_09345, AU15_21065, AU15_22100.
- Alternative to steps 9-11: 2-Hydroxy-5-methyl-cis,cis-muconic semialdehyde <=> 2-Hydroxy-cis-hex-2,4-dienoate. 2-Hydroxy-5-methyl-cis,cis-muconic semialdehyde + H2O <=> Formate + 2-Hydroxy-cis-hex-2,4-dienoate (R05865, EC 3.7.1.9). Catalysed by 2-hydroxymuconate-semialdehyde hydrolase: AU15_09325, AU15_21085.
12. 2-Hydroxy-cis-hex-2,4-dienoate <=> 4-Hydroxy-2-oxohexanoic acid. 2-Hydroxy-cis-hex-2,4-dienoate + H2O <=> 4-Hydroxy-2-oxohexanoic acid (R05864, EC 4.2.1.132). Catalysed by 2-oxopent-4-enoate/cis-2-oxohex-4-enoate hydratase: AU15_21080.
13. 4-Hydroxy-2-oxohexanoic acid <=> Pyruvate + Propanal. Reaction R05298. No gene is listed for this step.
14. Propanal <=> Propanoyl-CoA. Reaction R09097. No gene is listed for this step.

Reaction sequence 3 (genes listed for only part of it)
1. AMP <=> IMP. Reaction R00181. No gene is listed for this step.
2. IMP <=> Inosine. IMP + H2O <=> Inosine + Orthophosphate (R01126, EC 3.1.3.5). Catalysed by 5'/3'-nucleotidase: surE (AU15_16200); 5'-nucleotidase / UDP-sugar diphosphatase: AU15_09610.
3. From the substrate of step 1: AMP <=> Adenosine. AMP + H2O <=> Adenosine + Orthophosphate (R00183, EC 3.1.3.5). Catalysed by 5'/3'-nucleotidase: surE; 5'-nucleotidase / UDP-sugar diphosphatase: AU15_09610.
4. Adenosine <=> Inosine. Adenosine + H2O <=> Inosine + Ammonia (R01560, EC 3.5.4.4). Catalysed by purine-nucleoside/S-methyl-5'-thioadenosine phosphorylase / adenosine deaminase: AU15_18120.
5. Inosine <=> Hypoxanthine. Inosine + Orthophosphate <=> Hypoxanthine + alpha-D-Ribose 1-phosphate (R01863, EC 2.4.2.1). Catalysed by purine-nucleoside/S-methyl-5'-thioadenosine phosphorylase / adenosine deaminase: AU15_18120; purine/pyrimidine-nucleoside phosphorylase: AU15_00190.
6. Hypoxanthine <=> Xanthine. Hypoxanthine + NAD+ + H2O <=> Xanthine + NADH + H+ (R01768, EC 1.17.1.4). Catalysed by xanthine dehydrogenase small subunit: AU15_11280, AU15_13875; xanthine dehydrogenase large subunit: AU15_02880, AU15_21980.
7. Xanthine <=> Urate. Xanthine + NAD+ + H2O <=> Urate + NADH + H+ (R02103, EC 1.17.1.4). Catalysed by xanthine dehydrogenase small subunit: AU15_11280, AU15_13875; xanthine dehydrogenase large subunit: AU15_02880, AU15_21980.

Reaction sequence 4
1. L-Arginine <=> N2-Succinyl-L-arginine. Succinyl-CoA + L-Arginine <=> CoA + N2-Succinyl-L-arginine (R00832, EC 2.3.1.109). Catalysed by arginine N-succinyltransferase: AU15_11050, AU15_11055, AU15_12740.
2. N2-Succinyl-L-arginine <=> N2-Succinyl-L-ornithine. N2-Succinyl-L-arginine + 2 H2O <=> N2-Succinyl-L-ornithine + CO2 + 2 Ammonia (R04189, EC 3.5.3.23). Catalysed by succinylarginine dihydrolase: AU15_11065.
3. N2-Succinyl-L-ornithine <=> N-Succinyl-L-glutamate 5-semialdehyde. N2-Succinyl-L-ornithine + 2-Oxoglutarate <=> N-Succinyl-L-glutamate 5-semialdehyde + L-Glutamate (R04217, EC 2.6.1.81). Catalysed by succinylornithine aminotransferase: argD (AU15_11045).
4. N-Succinyl-L-glutamate 5-semialdehyde <=> N-Succinyl-L-glutamate. N-Succinyl-L-glutamate 5-semialdehyde + NAD+ + H2O <=> N-Succinyl-L-glutamate + NADH + H+ (R05049, EC 1.2.1.71). Catalysed by succinylglutamic semialdehyde dehydrogenase: astD (AU15_11060).
5. N-Succinyl-L-glutamate <=> L-Glutamate. N-Succinyl-L-glutamate + H2O <=> L-Glutamate + Succinate (R00411, EC 3.5.1.96). Catalysed by succinylglutamate desuccinylase: AU15_11085.

Reaction sequence 5
1. GTP <=> (8S)-3',8-Cyclo-7,8-dihydroguanosine 5'-triphosphate. GTP + S-Adenosyl-L-methionine + Reduced acceptor <=> (8S)-3',8-Cyclo-7,8-dihydroguanosine 5'-triphosphate + 5'-Deoxyadenosine + L-Methionine + Acceptor (R09394, EC 4.1.99.22). Catalysed by GTP 3',8-cyclase: AU15_11880.
2. (8S)-3',8-Cyclo-7,8-dihydroguanosine 5'-triphosphate <=> Precursor Z. (8S)-3',8-Cyclo-7,8-dihydroguanosine 5'-triphosphate + H2O <=> Precursor Z + Diphosphate (R11372, EC 4.6.1.17). Catalysed by cyclic pyranopterin monophosphate synthase: moaC (AU15_08360).
3. Precursor Z <=> Molybdopterin. Precursor Z + 2 Thiocarboxy-[sulfur-carrier protein] <=> Molybdopterin + 2 Sulfur-carrier protein (R09395, EC 2.8.1.12). Catalysed by molybdopterin synthase catalytic subunit: AU15_03295.
4. Molybdopterin <=> Adenylated molybdopterin. ATP + Molybdopterin <=> Diphosphate + Adenylated molybdopterin (R09726, EC 2.7.7.75). Catalysed by molybdopterin adenylyltransferase: AU15_03310.
5. Adenylated molybdopterin <=> Molybdoenzyme molybdenum cofactor. Adenylated molybdopterin + Molybdate <=> Molybdoenzyme molybdenum cofactor + AMP + H2O (R09735, EC 2.10.1.1). Catalysed by molybdopterin molybdotransferase: AU15_03305.

Reaction sequence 6
1. Uracil <=> (Z)-3-Ureidoacrylate peracid. Uracil + Reduced FMN + Oxygen <=> (Z)-3-Ureidoacrylate peracid + FMN (R09936, EC 1.14.99.46). Catalysed by pyrimidine oxygenase: AU15_03000; flavin reductase: AU15_11495.
2. (Z)-3-Ureidoacrylate peracid <=> (Z)-3-Peroxyaminoacrylate. (Z)-3-Ureidoacrylate peracid + H2O <=> (Z)-3-Peroxyaminoacrylate + Carbamate (R09947, EC 3.5.1.110). Catalysed by ureidoacrylate peracid hydrolase: AU15_03005.
3. (Z)-3-Peroxyaminoacrylate <=> Aminoacrylate (R09982). Catalysed by aminoacrylate peracid reductase: AU15_03010.
4. Aminoacrylate <=> 3-Oxopropanoate. Aminoacrylate + H2O <=> 3-Oxopropanoate + Ammonia (R09983, EC 3.5.1.-). Catalysed by aminoacrylate hydrolase: AU15_03015, AU15_11485.
5. 3-Oxopropanoate <=> 3-Hydroxypropanoate. 3-Hydroxypropanoate + NADP+ <=> 3-Oxopropanoate + NADPH + H+ (R09289, EC 1.1.1.-). Catalysed by 3-hydroxypropanoate dehydrogenase: AU15_03020, AU15_11490.

Reaction sequence 7
1. 3-Methyl-2-oxobutanoic acid + Acetyl-CoA <=> alpha-Isopropylmalate. alpha-Isopropylmalate + CoA <=> Acetyl-CoA + 3-Methyl-2-oxobutanoic acid + H2O (R01213, EC 2.3.3.13). Catalysed by 2-isopropylmalate synthase: AU15_20345.
2. alpha-Isopropylmalate => (2R,3S)-3-Isopropylmalate. alpha-Isopropylmalate <=> 2-Isopropylmaleate + H2O (R03968, EC 4.2.1.33). Catalysed by 3-isopropylmalate/(R)-2-methylmalate dehydratase large subunit: AU15_07505; 3-isopropylmalate/(R)-2-methylmalate dehydratase small subunit: AU15_07510. Then: (2R,3S)-3-Isopropylmalate <=> 2-Isopropylmaleate + H2O (R04001, EC 4.2.1.33). Catalysed by 3-isopropylmalate/(R)-2-methylmalate dehydratase large subunit: AU15_07505; 3-isopropylmalate/(R)-2-methylmalate dehydratase small subunit: AU15_07510.
3. (2R,3S)-3-Isopropylmalate <=> 4-Methyl-2-oxopentanoate. (2R,3S)-3-Isopropylmalate + NAD+ <=> (2S)-2-Isopropyl-3-oxosuccinate + NADH + H+ (R04426, EC 1.1.1.85). Catalysed by 3-isopropylmalate dehydrogenase: AU15_07515. Then: 4-Methyl-2-oxopentanoate + CO2 <=> (2S)-2-Isopropyl-3-oxosuccinate (R01652). Non-enzymatic.

Reaction sequence 8
1. GMP <=> Guanosine. GMP + H2O <=> Guanosine + Orthophosphate (R01227, EC 3.1.3.5). Catalysed by 5'/3'-nucleotidase: surE; 5'-nucleotidase / UDP-sugar diphosphatase: AU15_09610.
2. Guanosine <=> Guanine. Guanosine + Orthophosphate <=> Guanine + alpha-D-Ribose 1-phosphate (R02147, EC 2.4.2.1). Catalysed by purine-nucleoside/S-methyl-5'-thioadenosine phosphorylase / adenosine deaminase: AU15_18120; purine/pyrimidine-nucleoside phosphorylase: AU15_00190.
3. Guanine <=> Xanthine. Guanine + H2O <=> Xanthine + Ammonia (R01676, EC 3.5.4.3). Catalysed by guanine deaminase: AU15_02860, AU15_13885, AU15_22000.
4. Xanthine <=> Urate. Reaction R02103 (AU15_11280, AU15_13875, AU15_02880, AU15_21980), as in step 7 of reaction sequence 3.

Reaction sequence 9
1. alpha-D-Glucose <=> alpha-D-Glucose 6-phosphate. ATP + alpha-D-Glucose <=> ADP + alpha-D-Glucose 6-phosphate (R01786, EC 2.7.1.2). Catalysed by glucokinase: AU15_18565.
2. alpha-D-Glucose 6-phosphate <=> D-Glucose 1-phosphate. D-Glucose 1-phosphate <=> alpha-D-Glucose 6-phosphate (R00959, EC 5.4.2.2). Catalysed by phosphomannomutase / phosphoglucomutase: AU15_02025.
3. D-Glucose 1-phosphate <=> UDP-glucose. UTP + D-Glucose 1-phosphate <=> Diphosphate + UDP-glucose (R00289, EC 2.7.7.9). Catalysed by UTP--glucose-1-phosphate uridylyltransferase: AU15_15510.

Reaction sequence 10
1. D-Fructose 6-phosphate <=> D-Mannose 6-phosphate. D-Mannose 6-phosphate <=> D-Fructose 6-phosphate (R00772, EC 5.3.1.8). Catalysed by mannose-1-phosphate guanylyltransferase / mannose-6-phosphate isomerase: cpsB (AU15_16920).
2. D-Mannose 6-phosphate <=> D-Mannose 1-phosphate (R01818, EC 5.4.2.8). Catalysed by phosphomannomutase / phosphoglucomutase: AU15_02025.
3. D-Mannose 1-phosphate <=> GDP-mannose. GTP + D-Mannose 1-phosphate <=> Diphosphate + GDP-mannose (R00885, EC 2.7.7.13). Catalysed by mannose-1-phosphate guanylyltransferase / mannose-6-phosphate isomerase: cpsB.

Reaction sequence 11
1. L-Serine <=> O-Acetyl-L-serine. L-Serine + Acetyl-CoA <=> O-Acetyl-L-serine + CoA (R00586, EC 2.3.1.30). Catalysed by serine O-acetyltransferase: AU15_06920.
2. O-Acetyl-L-serine + Hydrogen sulfide <=> L-Cysteine. O-Acetyl-L-serine + Hydrogen sulfide <=> L-Cysteine + Acetate (R00897, EC 2.5.1.47). Catalysed by cysteine synthase: AU15_18340.

Reaction sequence 12
1. L-Proline <=> (S)-1-Pyrroline-5-carboxylate. L-Proline + Quinone <=> (S)-1-Pyrroline-5-carboxylate + Hydroquinone (R01253, EC 1.5.5.2). Catalysed by RHH-type transcriptional regulator, proline utilization regulon repressor / proline dehydrogenase / delta 1-pyrroline-5-carboxylate dehydrogenase: AU15_12605.
2. (S)-1-Pyrroline-5-carboxylate <=> L-Glutamate 5-semialdehyde. L-Glutamate 5-semialdehyde <=> (S)-1-Pyrroline-5-carboxylate + H2O (R03314). Non-enzymatic.
3. L-Glutamate 5-semialdehyde <=> L-Glutamate. L-Glutamate 5-semialdehyde + NADP+ + H2O <=> L-Glutamate + NADPH + H+ (R13148, EC 1.2.1.88). Catalysed by RHH-type transcriptional regulator, proline utilization regulon repressor / proline dehydrogenase / delta 1-pyrroline-5-carboxylate dehydrogenase: AU15_12605.

Reaction sequence 13 (genes listed for only part of it)
1. 5-Phospho-alpha-D-ribose 1-diphosphate + L-Glutamine <=> 5-Phosphoribosylamine. 5-Phosphoribosylamine + Diphosphate + L-Glutamate <=> L-Glutamine + 5-Phospho-alpha-D-ribose 1-diphosphate + H2O (R01072, EC 2.4.2.14). Catalysed by amidophosphoribosyltransferase: AU15_07570.
2. 5-Phosphoribosylamine <=> 5'-Phosphoribosylglycinamide. Reaction R04144. No gene is listed for this step.
3. 5'-Phosphoribosylglycinamide <=> 5'-Phosphoribosyl-N-formylglycinamide. Formate + ATP + 5'-Phosphoribosylglycinamide <=> ADP + Orthophosphate + 5'-Phosphoribosyl-N-formylglycinamide (R06974, EC 6.3.1.21). Catalysed by phosphoribosylglycinamide formyltransferase 2: purT (AU15_14640).
4. 5'-Phosphoribosyl-N-formylglycinamide <=> 2-(Formamido)-N1-(5'-phosphoribosyl)acetamidine. Reaction R04463. No gene is listed for this step.
5. 2-(Formamido)-N1-(5'-phosphoribosyl)acetamidine <=> Aminoimidazole ribotide. ATP + 2-(Formamido)-N1-(5'-phosphoribosyl)acetamidine <=> ADP + Orthophosphate + Aminoimidazole ribotide (R04208, EC 6.3.3.1). Catalysed by phosphoribosylformylglycinamidine cyclo-ligase: AU15_16300.
6. Aminoimidazole ribotide <=> 5-Carboxyamino-1-(5-phospho-D-ribosyl)imidazole. ATP + Aminoimidazole ribotide + HCO3- <=> ADP + Orthophosphate + 5-Carboxyamino-1-(5-phospho-D-ribosyl)imidazole (R07404, EC 6.3.4.18). Catalysed by 5-(carboxyamino)imidazole ribonucleotide synthase: AU15_01375.
7. 5-Carboxyamino-1-(5-phospho-D-ribosyl)imidazole <=> 1-(5-Phospho-D-ribosyl)-5-amino-4-imidazolecarboxylate (R07405, EC 5.4.99.18). Catalysed by 5-(carboxyamino)imidazole ribonucleotide mutase: AU15_01380.
8. 1-(5-Phospho-D-ribosyl)-5-amino-4-imidazolecarboxylate <=> 1-(5'-Phosphoribosyl)-5-amino-4-(N-succinocarboxamide)-imidazole. ATP + 1-(5-Phospho-D-ribosyl)-5-amino-4-imidazolecarboxylate + L-Aspartate <=> ADP + Orthophosphate + 1-(5'-Phosphoribosyl)-5-amino-4-(N-succinocarboxamide)-imidazole (R04591, EC 6.3.2.6). Catalysed by phosphoribosylaminoimidazole-succinocarboxamide synthase: AU15_13420.
9. 1-(5'-Phosphoribosyl)-5-amino-4-(N-succinocarboxamide)-imidazole <=> 1-(5'-Phosphoribosyl)-5-amino-4-imidazolecarboxamide. 1-(5'-Phosphoribosyl)-5-amino-4-(N-succinocarboxamide)-imidazole <=> Fumarate + 1-(5'-Phosphoribosyl)-5-amino-4-imidazolecarboxamide (R04559, EC 4.3.2.2). Catalysed by adenylosuccinate lyase: AU15_13065.
10. 1-(5'-Phosphoribosyl)-5-amino-4-imidazolecarboxamide <=> 1-(5'-Phosphoribosyl)-5-formamido-4-imidazolecarboxamide. 10-Formyltetrahydrofolate + 1-(5'-Phosphoribosyl)-5-amino-4-imidazolecarboxamide <=> Tetrahydrofolate + 1-(5'-Phosphoribosyl)-5-formamido-4-imidazolecarboxamide (R04560, EC 2.1.2.3). Catalysed by phosphoribosylaminoimidazolecarboxamide formyltransferase / IMP cyclohydrolase: purH (AU15_02575).
11. 1-(5'-Phosphoribosyl)-5-formamido-4-imidazolecarboxamide <=> IMP. IMP + H2O <=> 1-(5'-Phosphoribosyl)-5-formamido-4-imidazolecarboxamide (R01127, EC 3.5.4.10). Catalysed by phosphoribosylaminoimidazolecarboxamide formyltransferase / IMP cyclohydrolase: purH.

Reaction sequence 14
1. L-Leucine <=> 4-Methyl-2-oxopentanoate. L-Leucine + 2-Oxoglutarate <=> 4-Methyl-2-oxopentanoate + L-Glutamate (R01090, EC 2.6.1.42). Catalysed by branched-chain amino acid aminotransferase: AU15_20830.
2. 4-Methyl-2-oxopentanoate + Enzyme N6-(lipoyl)lysine => [Dihydrolipoyllysine-residue (2-methylpropanoyl)transferase] S-(3-methylbutanoyl)dihydrolipoyllysine. 4-Methyl-2-oxopentanoate + Thiamin diphosphate <=> 3-Methyl-1-hydroxybutyl-ThPP + CO2 (R07601, EC 1.2.4.4). Catalysed by 2-oxoisovalerate dehydrogenase E1 component subunit alpha: AU15_03125. Then: 3-Methyl-1-hydroxybutyl-ThPP + Enzyme N6-(lipoyl)lysine <=> [Dihydrolipoyllysine-residue (2-methylpropanoyl)transferase] S-(3-methylbutanoyl)dihydrolipoyllysine + Thiamin diphosphate (R07602, EC 1.2.4.4). Catalysed by 2-oxoisovalerate dehydrogenase E1 component subunit alpha: AU15_03125.
3. [Dihydrolipoyllysine-residue (2-methylpropanoyl)transferase] S-(3-methylbutanoyl)dihydrolipoyllysine <=> 3-Methylbutanoyl-CoA + Enzyme N6-(dihydrolipoyl)lysine. 3-Methylbutanoyl-CoA + Enzyme N6-(dihydrolipoyl)lysine <=> CoA + [Dihydrolipoyllysine-residue (2-methylpropanoyl)transferase] S-(3-methylbutanoyl)dihydrolipoyllysine (R04097, EC 2.3.1.168). Catalysed by 2-oxoisovalerate dehydrogenase E2 component (dihydrolipoyl transacylase): AU15_03115.
4. Enzyme N6-(dihydrolipoyl)lysine <=> Enzyme N6-(lipoyl)lysine. Enzyme N6-(dihydrolipoyl)lysine + NAD+ <=> Enzyme N6-(lipoyl)lysine + NADH + H+ (R07618, EC 1.8.1.4). Catalysed by dihydrolipoyl dehydrogenase: AU15_02415, AU15_07095.
5. From the product of step 3: 3-Methylbutanoyl-CoA <=> 3-Methylcrotonyl-CoA. 3-Methylbutanoyl-CoA + FAD <=> 3-Methylcrotonyl-CoA + FADH2 (R04095, EC 1.3.8.7). Catalysed by acyl-CoA dehydrogenase: AU15_02635, AU15_15980, AU15_19525, AU15_20505.
6. 3-Methylcrotonyl-CoA <=> 3-Methylglutaconyl-CoA. ATP + 3-Methylcrotonyl-CoA + HCO3- <=> ADP + Orthophosphate + 3-Methylglutaconyl-CoA (R04138, EC 6.4.1.4). Catalysed by 3-methylcrotonyl-CoA carboxylase beta subunit: AU15_13640.
7. 3-Methylglutaconyl-CoA <=> (S)-3-Hydroxy-3-methylglutaryl-CoA. (S)-3-Hydroxy-3-methylglutaryl-CoA <=> 3-Methylglutaconyl-CoA + H2O (R02085, EC 4.2.1.18). Catalysed by methylglutaconyl-CoA hydratase: AU15_13635.
8. (S)-3-Hydroxy-3-methylglutaryl-CoA <=> Acetoacetate. (S)-3-Hydroxy-3-methylglutaryl-CoA <=> Acetyl-CoA + Acetoacetate (R01360, EC 4.1.3.4). Catalysed by hydroxymethylglutaryl-CoA lyase: AU15_13625.

Reaction sequence 15 (genes listed for only part of it)
1. alpha-D-Glucose <=> alpha-D-Glucose 6-phosphate. Reaction R01786 (AU15_18565), as in step 1 of reaction sequence 9.
2. alpha-D-Glucose 6-phosphate <=> D-Fructose 6-phosphate (R13199, EC 5.3.1.9). Catalysed by glucose-6-phosphate isomerase: AU15_15655.
3. D-Fructose 6-phosphate <=> D-Fructose 1,6-bisphosphate. ATP + D-Fructose 6-phosphate <=> ADP + D-Fructose 1,6-bisphosphate (R00756, EC 2.7.1.11). Catalysed by ATP-dependent phosphofructokinase / diphosphate-dependent phosphofructokinase: AU15_08560.
4. D-Fructose 1,6-bisphosphate <=> Glycerone phosphate + D-Glyceraldehyde 3-phosphate (R01068, EC 4.1.2.13). Catalysed by fructose-bisphosphate aldolase, class II: AU15_12050.
5. Glycerone phosphate <=> D-Glyceraldehyde 3-phosphate. D-Glyceraldehyde 3-phosphate <=> Glycerone phosphate (R01015, EC 5.3.1.1). Catalysed by triosephosphate isomerase (TIM): AU15_10715, AU15_18465.
6. D-Glyceraldehyde 3-phosphate <=> 3-Phospho-D-glyceroyl phosphate. D-Glyceraldehyde 3-phosphate + Orthophosphate + NAD+ <=> 3-Phospho-D-glyceroyl phosphate + NADH + H+ (R01061, EC 1.2.1.12). Catalysed by glyceraldehyde 3-phosphate dehydrogenase (phosphorylating): AU15_10205, gapA (AU15_18575).
7. 3-Phospho-D-glyceroyl phosphate <=> 3-Phospho-D-glycerate. Reaction R01512. No gene is listed for this step.
8. 3-Phospho-D-glycerate <=> 2-Phospho-D-glycerate. 2-Phospho-D-glycerate <=> 3-Phospho-D-glycerate (R01518, EC 5.4.2.12). Catalysed by 2,3-bisphosphoglycerate-independent phosphoglycerate mutase: AU15_11665.
9. 2-Phospho-D-glycerate <=> Phosphoenolpyruvate. 2-Phospho-D-glycerate <=> Phosphoenolpyruvate + H2O (R00658, EC 4.2.1.11). Catalysed by enolase 1/2/3: eno (AU15_16175).
10. Phosphoenolpyruvate <=> Pyruvate. ATP + Pyruvate <=> ADP + Phosphoenolpyruvate (R00200, EC 2.7.1.40). Catalysed by pyruvate kinase: AU15_18580.

Reaction sequence 16 (genes listed for only part of it)
1. GTP <=> 2,5-Diamino-6-(5-phospho-D-ribosylamino)pyrimidin-4(3H)-one. GTP + 4 H2O <=> Formate + 2,5-Diamino-6-(5-phospho-D-ribosylamino)pyrimidin-4(3H)-one + 2 Orthophosphate (R00425, EC 3.5.4.25). Catalysed by 3,4-dihydroxy 2-butanone 4-phosphate synthase / GTP cyclohydrolase II: AU15_17940.
2. 2,5-Diamino-6-(5-phospho-D-ribosylamino)pyrimidin-4(3H)-one <=> 5-Amino-6-(5'-phosphoribosylamino)uracil. 2,5-Diamino-6-(5-phospho-D-ribosylamino)pyrimidin-4(3H)-one + H2O <=> 5-Amino-6-(5'-phosphoribosylamino)uracil + Ammonia (R03459, EC 3.5.4.26). Catalysed by diaminohydroxyphosphoribosylaminopyrimidine deaminase / 5-amino-6-(5-phosphoribosylamino)uracil reductase: ribD (AU15_17935).
3. 5-Amino-6-(5'-phosphoribosylamino)uracil <=> 5-Amino-6-(5'-phospho-D-ribitylamino)uracil. 5-Amino-6-(5'-phospho-D-ribitylamino)uracil + NADP+ <=> 5-Amino-6-(5'-phosphoribosylamino)uracil + NADPH + H+ (R03458, EC 1.1.1.193). Catalysed by diaminohydroxyphosphoribosylaminopyrimidine deaminase / 5-amino-6-(5-phosphoribosylamino)uracil reductase: ribD.
4. 5-Amino-6-(5'-phospho-D-ribitylamino)uracil <=> 5-Amino-6-(1-D-ribitylamino)uracil. Reaction R07280. No gene is listed for this step.
5. New starting compound: D-Ribulose 5-phosphate <=> L-3,4-Dihydroxybutan-2-one 4-phosphate. D-Ribulose 5-phosphate <=> L-3,4-Dihydroxybutan-2-one 4-phosphate + Formate (R07281, EC 4.1.99.12). Catalysed by 3,4-dihydroxy 2-butanone 4-phosphate synthase / GTP cyclohydrolase II: AU15_17940.
6. 5-Amino-6-(1-D-ribitylamino)uracil + L-3,4-Dihydroxybutan-2-one 4-phosphate <=> 6,7-Dimethyl-8-(D-ribityl)lumazine. 5-Amino-6-(1-D-ribitylamino)uracil + L-3,4-Dihydroxybutan-2-one 4-phosphate <=> 6,7-Dimethyl-8-(D-ribityl)lumazine + 2 H2O + Orthophosphate (R04457, EC 2.5.1.78). Catalysed by 6,7-dimethyl-8-ribityllumazine synthase: ribH (AU15_17945).
7. 6,7-Dimethyl-8-(D-ribityl)lumazine <=> Riboflavin. 2 6,7-Dimethyl-8-(D-ribityl)lumazine <=> Riboflavin + 5-Amino-6-(1-D-ribitylamino)uracil (R00066, EC 2.5.1.9). Catalysed by riboflavin synthase: AU15_10170.
8. Riboflavin <=> FMN. ATP + Riboflavin <=> ADP + FMN (R00549, EC 2.7.1.26). Catalysed by riboflavin kinase / FMN adenylyltransferase: AU15_18025.
9. FMN <=> FAD. ATP + FMN <=> Diphosphate + FAD (R00161, EC 2.7.7.2). Catalysed by riboflavin kinase / FMN adenylyltransferase: AU15_18025.

Reaction sequence 17 (genes listed for only part of it)
1. GTP <=> Formamidopyrimidine nucleoside triphosphate. GTP + H2O <=> Formamidopyrimidine nucleoside triphosphate (R00428, EC 3.5.4.16). Catalysed by GTP cyclohydrolase IA: AU15_05770.
2. Formamidopyrimidine nucleoside triphosphate <=> 2,5-Diaminopyrimidine nucleoside triphosphate. Formamidopyrimidine nucleoside triphosphate + H2O <=> 2,5-Diaminopyrimidine nucleoside triphosphate + Formate (R05046, EC 3.5.4.16). Catalysed by GTP cyclohydrolase IA: AU15_05770.
3. 2,5-Diaminopyrimidine nucleoside triphosphate <=> 2,5-Diamino-6-(5'-triphosphoryl-3',4'-trihydroxy-2'-oxopentyl)-amino-4-oxopyrimidine (R05048, EC 3.5.4.16). Catalysed by GTP cyclohydrolase IA: AU15_05770.
4. 2,5-Diamino-6-(5'-triphosphoryl-3',4'-trihydroxy-2'-oxopentyl)-amino-4-oxopyrimidine <=> 7,8-Dihydroneopterin 3'-triphosphate. 7,8-Dihydroneopterin 3'-triphosphate + H2O <=> 2,5-Diamino-6-(5'-triphosphoryl-3',4'-trihydroxy-2'-oxopentyl)-amino-4-oxopyrimidine (R04639, EC 3.5.4.16). Catalysed by GTP cyclohydrolase IA: AU15_05770.
5. 7,8-Dihydroneopterin 3'-triphosphate <=> Dihydroneopterin phosphate. Reaction R04638. No gene is listed for this step.
6. Dihydroneopterin phosphate <=> 7,8-Dihydroneopterin. Reaction R04621. No gene is listed for this step.
- Alternative to steps 5-6: 7,8-Dihydroneopterin 3'-triphosphate <=> 7,8-Dihydroneopterin. 7,8-Dihydroneopterin 3'-triphosphate + 3 H2O <=> 7,8-Dihydroneopterin + 3 Orthophosphate (R04620, EC 3.1.3.1). Catalysed by alkaline phosphatase D: AU15_01755.
7. 7,8-Dihydroneopterin <=> 6-(Hydroxymethyl)-7,8-dihydropterin. Reaction R03504. No gene is listed for this step.
8. 6-(Hydroxymethyl)-7,8-dihydropterin <=> 6-Hydroxymethyl-7,8-dihydropterin diphosphate. ATP + 6-(Hydroxymethyl)-7,8-dihydropterin <=> AMP + 6-Hydroxymethyl-7,8-dihydropterin diphosphate (R03503, EC 2.7.6.3). Catalysed by 2-amino-4-hydroxy-6-hydroxymethyldihydropteridine diphosphokinase: AU15_03770, AU15_03790.
9. From the product of step 7: 6-(Hydroxymethyl)-7,8-dihydropterin <=> Dihydropteroate. Reaction R03066. No gene is listed for this step.
10. From the product of step 8: 6-Hydroxymethyl-7,8-dihydropterin diphosphate <=> Dihydropteroate. Reaction R03067. No gene is listed for this step.
11. Dihydropteroate <=> Dihydrofolate. Reaction R02237. No gene is listed for this step.
12. Dihydrofolate <=> Tetrahydrofolate. Tetrahydrofolate + NAD+ <=> Dihydrofolate + NADH + H+ (R00936, EC 1.5.1.3). Catalysed by dihydrofolate reductase: AU15_08405; dihydromonapterin reductase / dihydrofolate reductase: AU15_05765. Alternatively: Tetrahydrofolate + NADP+ <=> Dihydrofolate + NADPH + H+ (R00939, EC 1.5.1.3). Catalysed by dihydrofolate reductase: AU15_08405; dihydromonapterin reductase / dihydrofolate reductase: AU15_05765.

Reaction sequence 18 (genes listed for only part of it)
1. Acetyl-CoA + Oxaloacetate <=> Citrate. Citrate + CoA <=> Acetyl-CoA + H2O + Oxaloacetate (R00351, EC 2.3.3.1, 2.3.3.5). Catalysed by citrate synthase: gltA (AU15_07060), AU15_08250; 2-methylcitrate synthase: AU15_15465.
2. Citrate <=> Isocitrate. Citrate <=> cis-Aconitate + H2O (R01325, EC 4.2.1.3). Catalysed by aconitate hydratase: AU15_01440, AU15_06260. Then: Isocitrate <=> cis-Aconitate + H2O (R01900, EC 4.2.1.3). Catalysed by aconitate hydratase: AU15_01440, AU15_06260. Alternatively: Citrate <=> Isocitrate (R01324, EC 4.2.1.3). Catalysed by aconitate hydratase: AU15_01440, AU15_06260.
3. Isocitrate <=> 2-Oxoglutarate. Reaction R01899 then R00268 or R00267 or R00709. No gene is listed for this step.
4. 2-Oxoglutarate + Enzyme N6-(lipoyl)lysine => [Dihydrolipoyllysine-residue succinyltransferase] S-succinyldihydrolipoyllysine. Reaction R00621 then R03316 or R01700. No gene is listed for this step.
5. [Dihydrolipoyllysine-residue succinyltransferase] S-succinyldihydrolipoyllysine => Succinyl-CoA + Enzyme N6-(dihydrolipoyl)lysine. Succinyl-CoA + Enzyme N6-(dihydrolipoyl)lysine <=> CoA + [Dihydrolipoyllysine-residue succinyltransferase] S-succinyldihydrolipoyllysine (R02570, EC 2.3.1.61). Catalysed by 2-oxoglutarate dehydrogenase E2 component (dihydrolipoamide succinyltransferase): AU15_07090.
6. Enzyme N6-(dihydrolipoyl)lysine <=> Enzyme N6-(lipoyl)lysine. Reaction R07618 (AU15_02415, AU15_07095), as in step 4 of reaction sequence 14.
7. Succinyl-CoA <=> Succinate. ATP + Succinate + CoA <=> ADP + Orthophosphate + Succinyl-CoA (R00405, EC 6.2.1.5). Catalysed by succinyl-CoA synthetase alpha subunit: AU15_07105; succinyl-CoA synthetase beta subunit: sucC (AU15_07100).
8. Succinate <=> Fumarate. Quinone + Succinate <=> Hydroquinone + Fumarate (R02164, EC 1.3.5.1). Catalysed by succinate dehydrogenase iron-sulfur subunit: sdhB (AU15_07080); succinate dehydrogenase cytochrome b subunit: AU15_07065; succinate dehydrogenase membrane anchor subunit: AU15_07070.
9. Fumarate <=> (S)-Malate. (S)-Malate <=> Fumarate + H2O (R01082, EC 4.2.1.2). Catalysed by fumarate hydratase, class I: AU15_15075; fumarate hydratase, class II: AU15_17455.
10. (S)-Malate <=> Oxaloacetate. Reaction R00342 or R00361. No gene is listed for this step.

This pathway is Metabolic pathways - Marinobacter salarius.
KEGG pathway msr01100
Class: Pathway map
